Transport, Inner Membrane in an organism or community that the file does not name
Subsystem of lane122s000721_shovill (franciscozorrilla/soil_auxo), a genome-scale metabolic model of an organism or community that the file does not name. It holds 154 reactions and 56 genes.
The model file names no subsystems; reactions are grouped by the subsystem or pathway that their identifiers have in BiGG, VMH, KEGG or MetaCyc, so a group may be only a fragment of its pathway.

- 1,2-Diacyl-sn-glycerol (ditetradecanoyl, n-C14:0) [periplasm] → 1,2-Diacyl-sn-glycerol (ditetradecanoyl, n-C14:0) [cytosol]. 1,2 diacylglycerol transport via flipping (periplasm to cytoplasm, n-C14:0), no gene assigned.
- 1,2-Diacyl-sn-glycerol (dihexadecanoyl, n-C16:0) [periplasm] → 1,2-Diacyl-sn-glycerol (dihexadecanoyl, n-C16:0) [cytosol]. 1,2 diacylglycerol transport via flipping (periplasm to cytoplasm, n-C16:0), no gene assigned.
- 1,2-Diacyl-sn-glycerol (dioctadecanoyl, n-C18:0) [periplasm] → 1,2-Diacyl-sn-glycerol (dioctadecanoyl, n-C18:0) [cytosol]. 1,2 diacylglycerol transport via flipping (periplasm to cytoplasm, n-C18:0), no gene assigned.
- 1,2-Diacyl-sn-glycerol (dioctadec-11-enoyl, n-C18:1) [periplasm] → 1,2-Diacyl-sn-glycerol (dioctadec-11-enoyl, n-C18:1) [cytosol]. 1,2 diacylglycerol transport via flipping (periplasm to cytoplasm, n-C18:1), no gene assigned.
- 2,5-diketo-D-gluconate [periplasm] + H+ [periplasm] → 2,5-diketo-D-gluconate [cytosol] + H+ [cytosol]. 2 5 diketo D gluconate transport via proton symport  reversible  periplasm, no gene assigned.
- 2-tetradec-7-enoyl-sn-glycerol 3-phosphate [periplasm] → 2-tetradec-7-enoyl-sn-glycerol 3-phosphate [cytosol]. 2-Acyl-sn-glycero-3-phosphatidate (n-C14:1) transporter via facilitated diffusion (periplasm), no gene assigned.
- 2-hexadec-9-enoyl-sn-glycerol 3-phosphate [periplasm] → 2-hexadec-9-enoyl-sn-glycerol 3-phosphate [cytosol]. 2-Acyl-sn-glycero-3-phosphatidate (n-C16:1) transporter via facilitated diffusion (periplasm), no gene assigned.
- 2-Acyl-sn-glycero-3-phosphoethanolamine (n-C12:0) [periplasm] → 2-Acyl-sn-glycero-3-phosphoethanolamine (n-C12:0) [cytosol]. 2-Acyl-sn-glycero-3-phosphoethanolamine (n-C12:0) transporter via facilitated diffusion (periplasm), no gene assigned.
- 2-Acyl-sn-glycero-3-phosphoethanolamine (n-C14:1) [periplasm] → 2-Acyl-sn-glycero-3-phosphoethanolamine (n-C14:1) [cytosol]. 2-Acyl-sn-glycero-3-phosphoethanolamine (n-C14:1) transporter via facilitated diffusion (periplasm), no gene assigned.
- 2-Acyl-sn-glycero-3-phosphoethanolamine (n-C16:1) [periplasm] → 2-Acyl-sn-glycero-3-phosphoethanolamine (n-C16:1) [cytosol]. 2-Acyl-sn-glycero-3-phosphoethanolamine (n-C16:1) transporter via facilitated diffusion (periplasm), no gene assigned.
- 2-Acyl-sn-glycero-3-phosphoglycerol (n-C12:0) [periplasm] → 2-Acyl-sn-glycero-3-phosphoglycerol (n-C12:0) [cytosol]. 2-Acyl-sn-glycero-3-phosphoglycerol (n-C12:0) transporter via facilitated diffusion (periplasm), no gene assigned.
- 2-Acyl-sn-glycero-3-phosphoglycerol (n-C14:0) [periplasm] → 2-Acyl-sn-glycero-3-phosphoglycerol (n-C14:0) [cytosol]. 2-Acyl-sn-glycero-3-phosphoglycerol (n-C14:0) transporter via facilitated diffusion (periplasm), no gene assigned.
- 2-Acyl-sn-glycero-3-phosphoglycerol (n-C14:1) [periplasm] → 2-Acyl-sn-glycero-3-phosphoglycerol (n-C14:1) [cytosol]. 2-Acyl-sn-glycero-3-phosphoglycerol (n-C14:1) transporter via facilitated diffusion (periplasm), no gene assigned.
- 2-Acyl-sn-glycero-3-phosphoglycerol (n-C16:0) [periplasm] → 2-Acyl-sn-glycero-3-phosphoglycerol (n-C16:0) [cytosol]. 2-Acyl-sn-glycero-3-phosphoglycerol (n-C16:0) transporter via facilitated diffusion (periplasm), no gene assigned.
- 2-Acyl-sn-glycero-3-phosphoglycerol (n-C16:1) [periplasm] → 2-Acyl-sn-glycero-3-phosphoglycerol (n-C16:1) [cytosol]. 2-Acyl-sn-glycero-3-phosphoglycerol (n-C16:1) transporter via facilitated diffusion (periplasm), no gene assigned.
- 2-Acyl-sn-glycero-3-phosphoglycerol (n-C18:0) [periplasm] → 2-Acyl-sn-glycero-3-phosphoglycerol (n-C18:0) [cytosol]. 2-Acyl-sn-glycero-3-phosphoglycerol (n-C18:0) transporter via facilitated diffusion (periplasm), no gene assigned.
- 2-Acyl-sn-glycero-3-phosphoglycerol (n-C18:1) [periplasm] → 2-Acyl-sn-glycero-3-phosphoglycerol (n-C18:1) [cytosol]. 2-Acyl-sn-glycero-3-phosphoglycerol (n-C18:1) transporter via facilitated diffusion (periplasm), no gene assigned.
- 2-Dehydro-D-gluconate [periplasm] + H+ [periplasm] → 2-Dehydro-D-gluconate [cytosol] + H+ [cytosol]. 2 ketogluconate transporter, no gene assigned.
- N-Acetyl-D-glucosamine [periplasm] + Phosphoenolpyruvate [cytosol] → N-Acetyl-D-glucosamine 6-phosphate [cytosol] + Pyruvate [cytosol]. N-Acetyl-D-glucosamine transport via PEP:Pyr PTS  (periplasm), encoded by contig00236_2.
- Acetate [periplasm] + Sodium [periplasm] → Acetate [cytosol] + Sodium [cytosol]. Na+/Acetate symport (periplasm), no gene assigned.
- Adenosine [periplasm] + H+ [periplasm] → Adenosine [cytosol] + H+ [cytosol]. Adenosine transport in via proton symport (periplasm), encoded by contig00205_5.
- D-Alanyl-D-alanine [periplasm] + ATP [cytosol] + H2O [cytosol] → ADP [cytosol] + D-Alanyl-D-alanine [cytosol] + H+ [cytosol] + Phosphate [cytosol]. D-alanyl-D-alanine (DalaDala) transport via ABC system (periplasm), encoded by contig00462_2 or (contig00754_2 and contig01097_1).
- L-Arabinose [cytosol] + H+ [periplasm] → L-Arabinose [periplasm] + H+ [cytosol]. L-arabinose transport via proton antiport (periplasm), encoded by contig00326_1 or contig00710_1.
- L-Arginine [periplasm] + ATP [cytosol] + H2O [cytosol] → ADP [cytosol] + L-Arginine [cytosol] + H+ [cytosol] + Phosphate [cytosol]. L-arginine transport via ABC system (periplasm) (EC 3.6.3.21), encoded by contig00133_2.
- L-Arginine [periplasm] + Ornithine [cytosol] ⇌ L-Arginine [cytosol] + Ornithine [periplasm]. Arginine/ornithine antiporter (periplasm), encoded by contig00060_5.
- ATP [cytosol] + H2O [cytosol] + Ornithine [periplasm] → ADP [cytosol] + H+ [cytosol] + Ornithine [cytosol] + Phosphate [cytosol]. Ornithine transport via ABC system (periplasm) (EC 3.6.3.21), encoded by contig00133_2.
- L-Asparagine [periplasm] + H+ [periplasm] → L-Asparagine [cytosol] + H+ [cytosol]. L-asparagine reversible transport via proton symport (periplasm), encoded by contig00008_14.
- Arsenate [periplasm] + H+ [periplasm] → Arsenate [cytosol] + H+ [cytosol]. Arsenate reversible transport via symport (periplasm), no gene assigned.
- Beta-Alanine [periplasm] + H+ [periplasm] → Beta-Alanine [cytosol] + H+ [cytosol]. Beta-alanine transport in via proton symport (periplasm), encoded by contig00233_1.
- ATP [cytosol] + Butanesulfonate [periplasm] + H2O [cytosol] → ADP [cytosol] + Butanesulfonate [cytosol] + H+ [cytosol] + Phosphate [cytosol]. Butanesulfonate transport via ABC system (periplasm), encoded by contig00123_5 or contig00123_6.
- Butyrate (n-C4:0) [periplasm] + Sodium [periplasm] → Butyrate (n-C4:0) [cytosol] + Sodium [cytosol]. Butyrate transport via sodium symport (periplasm), no gene assigned.
- Benzoate [periplasm] + H+ [periplasm] → Benzoate [cytosol] + H+ [cytosol]. Benzoate transport in via proton symport (periplasm), no gene assigned.
- Cadmium [cytosol] + H+ [periplasm] + Potassium [periplasm] → Cadmium [periplasm] + H+ [cytosol] + Potassium [cytosol]. Cadmium (Cd+2) transport out via proton antiport (periplasm), encoded by contig00328_1 or contig00901_1 or (contig00328_1 and contig00901_1).
- Cellobiose [extracellular space] + Phosphoenolpyruvate [cytosol] → 6-Phospho-beta-D-glucosyl-(1,4)-D-glucose [cytosol] + Pyruvate [cytosol]. Cellobiose transport via PEPPyr PTS, encoded by (contig00168_4 and contig00616_1 and contig00616_2) or (contig00004_17 and contig00004_18 and contig00004_19 and contig00616_1 and contig00616_2) or (contig00360_1 and contig00360_2 and contig00360_3 and contig00616_1 and contig00616_2).
- ATP [cytosol] + Cys Gly [periplasm] + H2O [cytosol] → ADP [cytosol] + Cys Gly [cytosol] + H+ [cytosol] + Phosphate [cytosol]. L-Cysteinylglycine (Cys-Gly) transport via ABC system (periplasm), encoded by contig00462_2 or (contig00754_2 and contig01097_1).
- CO2 [periplasm] ⇌ CO2 [cytosol]. CO2 transporter via diffusion (periplasm), spontaneous (no gene).
- Co2+ [cytosol] + H+ [periplasm] + Potassium [periplasm] → Co2+ [periplasm] + H+ [cytosol] + Potassium [cytosol]. Cobalt transport out via proton antiporter (periplasm), encoded by contig00328_1 or contig00901_1 or (contig00328_1 and contig00901_1).
- ATP [cytosol] + L-Carnitine [periplasm] + H2O [cytosol] → ADP [cytosol] + L-Carnitine [cytosol] + H+ [cytosol] + Phosphate [cytosol]. L-carnitine transport via ABC system (periplasm), encoded by contig01034_1.
- ATP [cytosol] + Chromate [periplasm] + H2O [cytosol] → ADP [cytosol] + Chromate [cytosol] + H+ [cytosol] + Phosphate [cytosol]. Chromate transport via ABC system (periplasm), encoded by contig00885_2.
- ATP [cytosol] + Copper [periplasm] + H2O [cytosol] → ADP [cytosol] + Copper [cytosol] + H+ [cytosol] + Phosphate [cytosol]. Copper transport via ABC system (periplasm) (EC 3.6.3.4), encoded by contig00064_6.
- Hydrogen cyanide [periplasm] + H+ [periplasm] → Hydrogen cyanide [cytosol] + H+ [cytosol]. Cyanate transport via proton symport  periplasm, no gene assigned.
- ATP [cytosol] + L-Cysteine [cytosol] + H2O [cytosol] → ADP [cytosol] + L-Cysteine [periplasm] + H+ [cytosol] + Phosphate [cytosol]. L-cysteine export via ABC system (cytoplasm to periplasm) (EC 3.6.3.21), encoded by contig00004_2 and contig00004_3.
- L-Cysteine [cytosol] → L-Cysteine [periplasm]. L-cysteine export via facilitated transport, encoded by contig00144_4 or contig00735_1.
- Deoxyadenosine [periplasm] + H+ [periplasm] → Deoxyadenosine [cytosol] + H+ [cytosol]. Deoxyadenosine transport in via proton symport (periplasm), encoded by contig00205_5.
- D-Alanine [periplasm] + H+ [periplasm] → D-Alanine [cytosol] + H+ [cytosol]. D-alanine transport in via proton symport (periplasm), encoded by contig00233_1.
- Deoxycytidine [periplasm] + H+ [periplasm] → Deoxycytidine [cytosol] + H+ [cytosol]. Deoxycytidine transport in via proton symport (periplasm), encoded by contig00205_5.
- Deoxyguanosine [periplasm] + H+ [periplasm] → Deoxyguanosine [cytosol] + H+ [cytosol]. Deoxyguanosine transport in via proton symport (periplasm), encoded by contig00205_5.
- Deoxyinosine [periplasm] + H+ [periplasm] → Deoxyinosine [cytosol] + H+ [cytosol]. Deoxyinosine transport in via proton symport (periplasm), encoded by contig00205_5.
- H+ [periplasm] + D-Serine [periplasm] → H+ [cytosol] + D-Serine [cytosol]. D-serine transport in via proton symport (periplasm), encoded by contig00233_1.
- Deoxyuridine [periplasm] + H+ [periplasm] → Deoxyuridine [cytosol] + H+ [cytosol]. Deoxyuridine transport in via proton symport (periplasm), encoded by contig00205_5.
- ATP [cytosol] + Ethanesulfonate [periplasm] + H2O [cytosol] → ADP [cytosol] + Ethanesulfonate [cytosol] + H+ [cytosol] + Phosphate [cytosol]. Ethanesulfonate transport via ABC system (periplasm), encoded by contig00123_5 or contig00123_6.
- Ethanol [periplasm] ⇌ Ethanol [cytosol]. Ethanol reversible transport via diffusion (periplasm), spontaneous (no gene).
- 3-Methylbutanoic acid [periplasm] + ATP [cytosol] + CoA [cytosol] + H+ [periplasm] → AMP [cytosol] + H+ [cytosol] + Isovaleryl-CoA [cytosol] + Diphosphate [cytosol]. Fatty-acid--CoA ligase (isovalerate transport via vectoral Co-A coupling), no gene assigned.
- Iron (Fe3+) [periplasm] + GTP [cytosol] + H2O [cytosol] → Iron (Fe3+) [cytosol] + GDP [cytosol] + H+ [cytosol] + Phosphate [cytosol]. Iron (III) transport via ABC system (GTP) (periplasm), encoded by contig00046_6.
- Enterochelin [cytosol] + H+ [periplasm] → Enterochelin [periplasm] + H+ [cytosol]. Enterochelin transport (secretion), encoded by contig00150_3.
- Fructoselysine [periplasm] + H+ [periplasm] → Fructoselysine [cytosol] + H+ [cytosol]. Fructoselysine transport via proton symport (periplasm), no gene assigned.
- D-Fructose [periplasm] + Phosphoenolpyruvate [cytosol] → D-Fructose 6-phosphate [cytosol] + Pyruvate [cytosol]. Fructose transport via PEP:Pyr PTS (f6p generating) (periplasm), encoded by contig00236_2.
- D-Fructose [periplasm] + Phosphoenolpyruvate [cytosol] → D-Fructose 1-phosphate [cytosol] + Pyruvate [cytosol]. D-fructose transport via PEP:Pyr PTS (periplasm), encoded by contig00236_2.
- ATP [cytosol] + Sn-Glycero-3-phosphocholine [periplasm] + H2O [cytosol] → ADP [cytosol] + Sn-Glycero-3-phosphocholine [cytosol] + H+ [cytosol] + Phosphate [cytosol]. Sn-glycerol-3-phosphocholine transport via ABC system (periplasm), encoded by contig00561_1.
- ATP [cytosol] + Sn-Glycero-3-phosphoethanolamine [periplasm] + H2O [cytosol] → ADP [cytosol] + Sn-Glycero-3-phosphoethanolamine [cytosol] + H+ [cytosol] + Phosphate [cytosol]. Sn-glycerol-3-phosphoethanolamine transport via ABC system (periplasm), encoded by contig00561_1.
- ATP [cytosol] + Glycerophosphoglycerol [periplasm] + H2O [cytosol] → ADP [cytosol] + Glycerophosphoglycerol [cytosol] + H+ [cytosol] + Phosphate [cytosol]. Sn-glycerol-3-phosphoglycerol transport via ABC system (periplasm), encoded by contig00561_1.
- Galactitol [periplasm] + Phosphoenolpyruvate [cytosol] → Galactitol 1-phosphate [cytosol] + Pyruvate [cytosol]. Galactitol transport via PEP:Pyr PTS (periplasm), encoded by contig00236_2.
- D-Galacturonate [periplasm] + H+ [periplasm] → D-Galacturonate [cytosol] + H+ [cytosol]. D-galacturonate transport via proton symport, reversible (periplasm), encoded by contig00051_3.
- ATP [cytosol] + D-Galactose [periplasm] + H2O [cytosol] → ADP [cytosol] + D-Galactose [cytosol] + H+ [cytosol] + Phosphate [cytosol]. D-galactose transport via ABC system (periplasm) (EC 3.6.3.17), encoded by contig00202_2 or contig00202_3.
- D-Glucuronate [periplasm] + H+ [periplasm] → D-Glucuronate [cytosol] + H+ [cytosol]. D-glucuronate transport via proton symport, reversible (periplasm), encoded by contig00051_3.
- ATP [cytosol] + D-Glucose [periplasm] + H2O [cytosol] → ADP [cytosol] + D-Glucose [cytosol] + H+ [cytosol] + Phosphate [cytosol]. D-glucose transport via ABC system (periplasm) (EC 3.6.3.17), encoded by contig00202_3.
- D-Glucose [periplasm] + Phosphoenolpyruvate [cytosol] → D-Glucose 6-phosphate [cytosol] + Pyruvate [cytosol]. D-glucose transport via PEP:Pyr PTS (periplasm), encoded by contig00236_2.
- ATP [cytosol] + L-Glutamine [periplasm] + H2O [cytosol] → ADP [cytosol] + L-Glutamine [cytosol] + H+ [cytosol] + Phosphate [cytosol]. L-glutamine transport via ABC system (periplasm) (EC 3.6.3.21), encoded by contig00885_2.
- Glycine betaine [cytosol] + H+ [periplasm] → Glycine betaine [periplasm] + H+ [cytosol]. Glycine betaine transport via proton antiport (periplasm), no gene assigned.
- ATP [cytosol] + Glycerol 3-phosphate [periplasm] + H2O [cytosol] → ADP [cytosol] + Glycerol 3-phosphate [cytosol] + H+ [cytosol] + Phosphate [cytosol]. Sn-Glycerol 3-phosphate transport via ABC system (periplasm) (EC 3.6.3.20), encoded by contig00561_1.
- Glycerol [cytosol] ⇌ Glycerol [periplasm]. Glycerol transport via channel (periplasm), spontaneous (no gene).
- Guanosine [periplasm] + H+ [periplasm] → Guanosine [cytosol] + H+ [cytosol]. Guanosine transport in via proton symport (periplasm), encoded by contig00205_5.
- H2O [periplasm] ⇌ H2O [cytosol]. H2O transport via diffusion (periplasm), spontaneous (no gene).
- Hydrogen [periplasm] ⇌ Hydrogen [cytosol]. Hydrogen transport diffusion (periplasm), spontaneous (no gene).
- ATP [cytosol] + H2O [cytosol] + L-Histidine [periplasm] → ADP [cytosol] + H+ [cytosol] + L-Histidine [cytosol] + Phosphate [cytosol]. L-histidine transport via ABC system (periplasm) (EC 3.6.3.21), encoded by contig00133_2.
- H+ [periplasm] + L-Histidine [periplasm] → H+ [cytosol] + L-Histidine [cytosol]. L-histidine reversible transport via proton symport (periplasm), encoded by contig00008_14.
- H+ [periplasm] + L-Homoserine [cytosol] → H+ [cytosol] + L-Homoserine [periplasm]. L-homoserineserine efflux via proton symport, encoded by contig00047_9 or contig01220_1.
- ATP [cytosol] + H2O [cytosol] + L-Isoleucine [periplasm] → ADP [cytosol] + H+ [cytosol] + L-Isoleucine [cytosol] + Phosphate [cytosol]. L-isoleucine transport via ABC system (periplasm), encoded by contig00133_2.
- H+ [periplasm] + Inosine [periplasm] → H+ [cytosol] + Inosine [cytosol]. Inosine transport in via proton symport (periplasm), encoded by contig00205_5.
- ATP [cytosol] + H2O [cytosol] + Isethionic acid [periplasm] → ADP [cytosol] + H+ [cytosol] + Isethionic acid [cytosol] + Phosphate [cytosol]. Isethionate transport via ABC system (periplasm), encoded by contig00123_5 or contig00123_6.
- L-alanine-L-glutamate [periplasm] + H+ [periplasm] → L-alanine-L-glutamate [cytosol] + H+ [cytosol]. L-alanyl-L-glutamate transport in via proton symport (periplasm), encoded by contig00062_1.
- H+ [periplasm] + Lactose [cytosol] → H+ [cytosol] + Lactose [periplasm]. Lactose transport via proton aniport (periplasm), encoded by contig00326_1 or contig00710_1.
- L-Cysteate [periplasm] + ATP [cytosol] + H2O [cytosol] → L-Cysteate [cytosol] + ADP [cytosol] + H+ [cytosol] + Phosphate [cytosol]. L-cysteate transport via ABC system (periplasm), encoded by contig00123_5.
- ATP [cytosol] + H2O [cytosol] + L-Leucine [periplasm] → ADP [cytosol] + H+ [cytosol] + L-Leucine [cytosol] + Phosphate [cytosol]. L-leucine transport via ABC system (periplasm), encoded by contig00133_2.
- Maltose [periplasm] + Phosphoenolpyruvate [cytosol] → Maltose 6'-phosphate [cytosol] + Pyruvate [cytosol]. Maltose transport via PEP:Pyr PTS (periplasm), encoded by contig00236_2.
- D-Mannose [periplasm] + Phosphoenolpyruvate [cytosol] → D-Mannose 6-phosphate [cytosol] + Pyruvate [cytosol]. D-mannose transport via PEP:Pyr PTS (periplasm), encoded by contig00236_2.
- ATP [cytosol] + H2O [cytosol] + L-Methionine [periplasm] → ADP [cytosol] + H+ [cytosol] + L-Methionine [cytosol] + Phosphate [cytosol]. L-methionine transport via ABC system (periplasm), encoded by contig00229_3 or (contig00229_3 and contig00742_2).
- H+ [periplasm] + S-Methyl-L-methionine [periplasm] → H+ [cytosol] + S-Methyl-L-methionine [cytosol]. S-methylmethionine permease (periplasm), encoded by contig00008_14.
- H+ [periplasm] + Manganese [periplasm] → H+ [cytosol] + Manganese [cytosol]. Manganese (Mn+2) transport in via proton symport (periplasm), encoded by contig00164_2.
- ATP [cytosol] + H2O [cytosol] + Methanesulfonate [periplasm] → ADP [cytosol] + H+ [cytosol] + Methanesulfonate [cytosol] + Phosphate [cytosol]. Methanesulfonate transport via ABC system (periplasm), encoded by contig00123_5 or contig00123_6.
- H+ [periplasm] + Potassium [periplasm] + Nickel [cytosol] → H+ [cytosol] + Potassium [cytosol] + Nickel [periplasm]. Nickel transport out via antiport (periplasm), encoded by contig00328_1 or contig00901_1 or (contig00328_1 and contig00901_1).
- Formate [cytosol] + Oxalate [periplasm] ⇌ Formate [periplasm] + Oxalate [cytosol]. Oxalate:Formate antiporter (periplasm), encoded by contig00508_2.
- ATP [cytosol] + H2O [cytosol] + 1,2-didodecanoyl-sn-glycerol 3-phosphate [cytosol] → ADP [cytosol] + H+ [cytosol] + 1,2-didodecanoyl-sn-glycerol 3-phosphate [periplasm] + Phosphate [cytosol]. Phosphatidate transport via ABC system (n-C12:0, periplasm), encoded by contig00068_8 or contig00146_3.
- ATP [cytosol] + H2O [cytosol] + 1,2-ditetradecanoyl-sn-glycerol 3-phosphate [cytosol] → ADP [cytosol] + H+ [cytosol] + 1,2-ditetradecanoyl-sn-glycerol 3-phosphate [periplasm] + Phosphate [cytosol]. Phosphatidate transport via ABC system (n-C14:0, periplasm), encoded by contig00068_8 or contig00146_3.
- ATP [cytosol] + H2O [cytosol] + 1,2-ditetradec-7-enoyl-sn-glycerol 3-phosphate [cytosol] → ADP [cytosol] + H+ [cytosol] + 1,2-ditetradec-7-enoyl-sn-glycerol 3-phosphate [periplasm] + Phosphate [cytosol]. Phosphatidate transport via ABC system (n-C14:1, periplasm), encoded by contig00068_8 or contig00146_3.
- ATP [cytosol] + H2O [cytosol] + 1,2-dihexadecanoyl-sn-glycerol 3-phosphate [cytosol] → ADP [cytosol] + H+ [cytosol] + 1,2-dihexadecanoyl-sn-glycerol 3-phosphate [periplasm] + Phosphate [cytosol]. Phosphatidate transport via ABC system (n-C16:0, periplasm), encoded by contig00068_8 or contig00146_3.
- ATP [cytosol] + H2O [cytosol] + 1,2-dihexadec-9-enoyl-sn-glycerol 3-phosphate [cytosol] → ADP [cytosol] + H+ [cytosol] + 1,2-dihexadec-9-enoyl-sn-glycerol 3-phosphate [periplasm] + Phosphate [cytosol]. Phosphatidate transport via ABC system (n-C16:1, periplasm), encoded by contig00068_8 or contig00146_3.
- ATP [cytosol] + H2O [cytosol] + 1,2-dioctadecanoyl-sn-glycerol 3-phosphate [cytosol] → ADP [cytosol] + H+ [cytosol] + 1,2-dioctadecanoyl-sn-glycerol 3-phosphate [periplasm] + Phosphate [cytosol]. Phosphatidate transport via ABC system (n-C18:0, periplasm), encoded by contig00068_8 or contig00146_3.
- ATP [cytosol] + H2O [cytosol] + 1,2-dioctadec-11-enoyl-sn-glycerol 3-phosphate [cytosol] → ADP [cytosol] + H+ [cytosol] + 1,2-dioctadec-11-enoyl-sn-glycerol 3-phosphate [periplasm] + Phosphate [cytosol]. Phosphatidate transport via ABC system (n-C18:1, periplasm), encoded by contig00068_8 or contig00146_3.
- ATP [cytosol] + H2O [cytosol] + Phosphatidylethanolamine (didodecanoyl, n-C12:0) [cytosol] → ADP [cytosol] + H+ [cytosol] + Phosphatidylethanolamine (didodecanoyl, n-C12:0) [periplasm] + Phosphate [cytosol]. Phosphatidylethanolamine transport via ABC system (n-C12:0, periplasm), encoded by contig00068_8 or contig00146_3.
- ATP [cytosol] + H2O [cytosol] + Phosphatidylethanolamine (ditetradec-7-enoyl, n-C14:1) [cytosol] → ADP [cytosol] + H+ [cytosol] + Phosphatidylethanolamine (ditetradec-7-enoyl, n-C14:1) [periplasm] + Phosphate [cytosol]. Phosphatidylethanolamine transport via ABC system (n-C14:1, periplasm), encoded by contig00068_8 or contig00146_3.
- ATP [cytosol] + H2O [cytosol] + Phosphatidylethanolamine (dihexadec-9enoyl, n-C16:1) [cytosol] → ADP [cytosol] + H+ [cytosol] + Phosphatidylethanolamine (dihexadec-9enoyl, n-C16:1) [periplasm] + Phosphate [cytosol]. Phosphatidylethanolamine transport via ABC system (n-C16:1, periplasm), encoded by contig00068_8 or contig00146_3.
- ATP [cytosol] + H2O [cytosol] + Phosphatidylglycerol (didodecanoyl, n-C12:0) [cytosol] → ADP [cytosol] + H+ [cytosol] + Phosphatidylglycerol (didodecanoyl, n-C12:0) [periplasm] + Phosphate [cytosol]. Phosphatidylglycerol transport via ABC system (n-C12:0, periplasm), encoded by contig00068_8 or contig00146_3.
- ATP [cytosol] + H2O [cytosol] + Phosphatidylglycerol (ditetradecanoyl, n-C14:0) [cytosol] → ADP [cytosol] + H+ [cytosol] + Phosphatidylglycerol (ditetradecanoyl, n-C14:0) [periplasm] + Phosphate [cytosol]. Phosphatidylglycerol transport via ABC system (n-C14:0, periplasm), encoded by contig00068_8 or contig00146_3.
- ATP [cytosol] + H2O [cytosol] + Phosphatidylglycerol (ditetradec-7-enoyl, n-C14:1) [cytosol] → ADP [cytosol] + H+ [cytosol] + Phosphatidylglycerol (ditetradec-7-enoyl, n-C14:1) [periplasm] + Phosphate [cytosol]. Phosphatidylglycerol transport via ABC system (n-C14:1, periplasm), encoded by contig00068_8 or contig00146_3.
- ATP [cytosol] + H2O [cytosol] + Phosphatidylglycerol (dihexadecanoyl, n-C16:0) [cytosol] → ADP [cytosol] + H+ [cytosol] + Phosphatidylglycerol (dihexadecanoyl, n-C16:0) [periplasm] + Phosphate [cytosol]. Phosphatidylglycerol transport via ABC system (n-C16:0, periplasm), encoded by contig00068_8 or contig00146_3.
- ATP [cytosol] + H2O [cytosol] + Phosphatidylglycerol (dihexadec-9-enoyl, n-C16:1) [cytosol] → ADP [cytosol] + H+ [cytosol] + Phosphatidylglycerol (dihexadec-9-enoyl, n-C16:1) [periplasm] + Phosphate [cytosol]. Phosphatidylglycerol transport via ABC system (n-C16:1, periplasm), encoded by contig00068_8 or contig00146_3.
- ATP [cytosol] + H2O [cytosol] + Phosphatidylglycerol (dioctadecanoyl, n-C18:0) [cytosol] → ADP [cytosol] + H+ [cytosol] + Phosphatidylglycerol (dioctadecanoyl, n-C18:0) [periplasm] + Phosphate [cytosol]. Phosphatidylglycerol transport via ABC system (n-C18:0, periplasm), encoded by contig00068_8 or contig00146_3.
- ATP [cytosol] + H2O [cytosol] + Phosphatidylglycerol (dioctadec-11-enoyl, n-C18:1) [cytosol] → ADP [cytosol] + H+ [cytosol] + Phosphatidylglycerol (dioctadec-11-enoyl, n-C18:1) [periplasm] + Phosphate [cytosol]. Phosphatidylglycerol transport via ABC system (n-C18:1, periplasm), encoded by contig00068_8 or contig00146_3.
- ATP [cytosol] + H2O [cytosol] + Phosphatidylglycerophosphate (didodecanoyl, n-C12:0) [cytosol] → ADP [cytosol] + H+ [cytosol] + Phosphatidylglycerophosphate (didodecanoyl, n-C12:0) [periplasm] + Phosphate [cytosol]. Phosphatidylglycerophosphate transport via ABC system (n-C12:0, periplasm), encoded by contig00068_8 or contig00146_3.
- H+ [periplasm] + L-Phenylalanine [periplasm] → H+ [cytosol] + L-Phenylalanine [cytosol]. L-phenylalanine reversible transport via proton symport (periplasm), encoded by contig00008_14.
- Sodium [periplasm] + Propionate (n-C3:0) [periplasm] → Sodium [cytosol] + Propionate (n-C3:0) [cytosol]. Na+/Propionate symporter (periplasm), no gene assigned.
- H+ [periplasm] + 1-Propanol [periplasm] → H+ [cytosol] + 1-Propanol [cytosol]. Propanol transport in via proton symport (periplasm), no gene assigned.
- ATP [cytosol] + H2O [cytosol] + L-Proline [periplasm] → ADP [cytosol] + H+ [cytosol] + Phosphate [cytosol] + L-Proline [cytosol]. L-proline transport via ABC system (periplasm), encoded by contig01034_1.
- ATP [cytosol] + H2O [cytosol] + Putrescine [periplasm] → ADP [cytosol] + H+ [cytosol] + Phosphate [cytosol] + Putrescine [cytosol]. Putrescine transport via ABC system (periplasm) (EC 3.6.3.31), encoded by contig00885_2 or contig01056_1.
- Sodium [periplasm] + Pyruvate [periplasm] → Sodium [cytosol] + Pyruvate [cytosol]. Pyruvate transport via sodium symport, no gene assigned.
- ATP [cytosol] + H2O [cytosol] + D-Ribose [periplasm] → ADP [cytosol] + H+ [cytosol] + Phosphate [cytosol] + D-Ribose [cytosol]. D-ribose transport via ABC system (periplasm) (EC 3.6.3.17), encoded by contig00064_1 or contig00202_2 or contig00928_1.
- ATP [cytosol] + H2O [cytosol] + Salmochelin-S4 [cytosol] → ADP [cytosol] + H+ [cytosol] + Phosphate [cytosol] + Salmochelin-S4 [periplasm]. Salmochelin S4 transport via ABC system periplasm, no gene assigned.
- Phosphoenolpyruvate [cytosol] + D-Sorbitol [periplasm] → Pyruvate [cytosol] + D-Sorbitol 6-phosphate [cytosol]. D-sorbitol transport via PEP:Pyr PTS (periplasm), encoded by contig00236_2.
- ATP [cytosol] + H2O [cytosol] + Sulfite [periplasm] → ADP [cytosol] + H+ [cytosol] + Phosphate [cytosol] + Sulfite [cytosol]. Sulfite transport via ABC system (periplasm), encoded by contig00885_2.
- Phosphoenolpyruvate [cytosol] + Sucrose [periplasm] → Pyruvate [cytosol] + Sucrose 6-phosphate [cytosol]. Sucrose transport via PEP:Pyr  (periplasm), encoded by contig00236_2.
- ATP [cytosol] + H2O [cytosol] + Sulfoacetate [periplasm] → ADP [cytosol] + H+ [cytosol] + Phosphate [cytosol] + Sulfoacetate [cytosol]. Sulfoacetate transport via ABC system (periplasm), encoded by contig00123_5 or contig00123_6.
- ATP [cytosol] + H2O [cytosol] + Taurine [periplasm] → ADP [cytosol] + H+ [cytosol] + Phosphate [cytosol] + Taurine [cytosol]. Taurine transport via ABC system (periplasm) (EC 3.6.3.36), encoded by contig00123_5.
- Thiocyanate [periplasm] ⇌ Thiocyanate [cytosol]. Thiocyanate transport via diffusion  periplasm to periplasm, spontaneous (no gene).
- H+ [periplasm] + Thymidine [periplasm] → H+ [cytosol] + Thymidine [cytosol]. Thymidine transport in via proton symport (periplasm), encoded by contig00205_5.
- Phosphoenolpyruvate [cytosol] + Trehalose [periplasm] → Pyruvate [cytosol] + Alpha,alpha'-Trehalose 6-phosphate [cytosol]. Trehalose transport via PEP:Pyr PTS (periplasm) (EC 2.7.1.69), encoded by contig00236_2.
- H+ [periplasm] + L-Tryptophan [periplasm] → H+ [cytosol] + L-Tryptophan [cytosol]. L-tryptophan reversible transport via proton symport (periplasm), encoded by contig00008_14.
- H+ [periplasm] + L-Tyrosine [periplasm] → H+ [cytosol] + L-Tyrosine [cytosol]. L-tyrosine reversible transport via proton symport (periplasm), encoded by contig00008_14.
- ATP [cytosol] + H2O [cytosol] + L-Valine [periplasm] → ADP [cytosol] + H+ [cytosol] + Phosphate [cytosol] + L-Valine [cytosol]. L-valine transport via ABC system (periplasm), encoded by contig00133_2.
- H+ [periplasm] + D-Xylose [periplasm] → H+ [cytosol] + D-Xylose [cytosol]. D-xylose transport in via proton symport (periplasm), encoded by contig00012_13.
- H+ [periplasm] + Potassium [periplasm] + Zinc [cytosol] → H+ [cytosol] + Potassium [cytosol] + Zinc [periplasm]. Zinc transport out via antiport (periplasm), encoded by contig00328_1 or contig00901_1 or (contig00328_1 and contig00901_1).
- 4-Aminobutanoate [periplasm] + H+ [periplasm] → 4-Aminobutanoate [cytosol] + H+ [cytosol]. 4-aminobutyrate transport in via proton symport (periplasm), encoded by contig00144_5.
- 4-Aminobutanoate [cytosol] + L-Glutamate [periplasm] ⇌ 4-Aminobutanoate [periplasm] + L-Glutamate [cytosol]. 4-aminobutyrate/glutamate antiport (periplasm), no gene assigned.
- L-Alanine [periplasm] + H+ [periplasm] → L-Alanine [cytosol] + H+ [cytosol]. L-alanine transport in via proton symport (periplasm), encoded by contig00233_1.
- L-Alanine [cytosol] → L-Alanine [periplasm]. L-alanine export via facilited diffusion, no gene assigned.
- 1,5-Diaminopentane [cytosol] + H+ [periplasm] + L-Lysine [periplasm] → 1,5-Diaminopentane [periplasm] + H+ [cytosol] + L-Lysine [cytosol]. Lysine/Cadaverine antiporter (periplasm), no gene assigned.
- H+ [periplasm] + L-Lysine [cytosol] → H+ [cytosol] + L-Lysine [periplasm]. L-lysine transport out via proton antiport (cytoplasm to periplasm), encoded by contig01220_1.
- ATP [cytosol] + H2O [cytosol] + L-Lysine [periplasm] → ADP [cytosol] + H+ [cytosol] + L-Lysine [cytosol] + Phosphate [cytosol]. L-lysine transport via ABC system (periplasm) (EC 3.6.3.21), encoded by contig00133_2.
- ATP [cytosol] + D-Carnitine [periplasm] + H2O [cytosol] → ADP [cytosol] + D-Carnitine [cytosol] + H+ [cytosol] + Phosphate [cytosol]. D-carnitine transport via ABC system (periplasm), encoded by contig01034_1.
- D-Carnitine [cytosol] + L-Carnitine [periplasm] → D-Carnitine [periplasm] + L-Carnitine [cytosol]. L-carnitine/D-carnitine antiporter (periplasm), no gene assigned.
- D Arabinose [periplasm] + H+ [periplasm] → D Arabinose [cytosol] + H+ [cytosol]. D-arabinose transport via proton symport (periplasm), no gene assigned.
- D Arabinose [cytosol] + H+ [periplasm] → D Arabinose [periplasm] + H+ [cytosol]. D-arabinose transport via proton antiport (periplasm), encoded by contig00326_1 or contig00710_1.
- Fe2+ [periplasm] + GTP [cytosol] + H2O [cytosol] → Fe2+ [cytosol] + GDP [cytosol] + H+ [cytosol] + Phosphate [cytosol]. Iron (II) transport via ABC system (GTP) (periplasm), encoded by contig00046_6.
- Fe2+ [cytosol] + H+ [periplasm] + Potassium [periplasm] → Fe2+ [periplasm] + H+ [cytosol] + Potassium [cytosol]. Iron(II) transport out via antiport (periplasm), encoded by contig00328_1 or contig00901_1 or (contig00328_1 and contig00901_1).
- Glycine [periplasm] + H+ [periplasm] → Glycine [cytosol] + H+ [cytosol]. Glycine transport in via proton symport (periplasm), encoded by contig00233_1.
- Glycine [cytosol] ⇌ Glycine [periplasm]. Glycine transport via facillitated diffusion, no gene assigned.
- ATP [cytosol] + Reduced glutathione [cytosol] + H2O [cytosol] → ADP [cytosol] + Reduced glutathione [periplasm] + H+ [cytosol] + Phosphate [cytosol]. Glutathione export via ABC system (cytoplasm to periplasm), encoded by contig00079_7 or (contig00004_2 and contig00004_3).
- ATP [cytosol] + Reduced glutathione [periplasm] + H2O [cytosol] → ADP [cytosol] + Reduced glutathione [cytosol] + H+ [cytosol] + Phosphate [cytosol]. Reduced glutathione via ABC system (periplasm), encoded by contig00225_3 and contig00462_1 and contig00754_2.
- H+ [periplasm] + Melibiose [periplasm] → H+ [cytosol] + Melibiose [cytosol]. Melibiose transport in via symport (periplasm), no gene assigned.
- H+ [periplasm] + Melibiose [cytosol] → H+ [cytosol] + Melibiose [periplasm]. Melibiose transport in via antiport (periplasm), encoded by contig00326_1 or contig00710_1.
- ATP [cytosol] + H2O [cytosol] + Spermidine [periplasm] → ADP [cytosol] + H+ [cytosol] + Phosphate [cytosol] + Spermidine [cytosol]. Spermidine transport via ABC system (periplasm) (EC 3.6.3.31), encoded by contig00885_2.
- H+ [periplasm] + Spermidine [cytosol] → H+ [cytosol] + Spermidine [periplasm]. Spermidine transport out via proton antiport (periplasm), encoded by contig00028_12 and contig00252_6.
- ATP [cytosol] + H2O [cytosol] + L-Threonine [periplasm] → ADP [cytosol] + H+ [cytosol] + Phosphate [cytosol] + L-Threonine [cytosol]. L-threonine transport via ABC system (periplasm), encoded by contig00133_2.
- H+ [periplasm] + L-Threonine [cytosol] → H+ [cytosol] + L-Threonine [periplasm]. L-threonine efflux transport via proton antiport (periplasm), encoded by contig00047_9.

Genes: contig00144_5, contig00236_2, contig00205_5, contig00462_2, contig00754_2, contig01097_1, contig00233_1, contig00326_1, contig00710_1, contig00060_5, contig00133_2, contig00008_14, contig00123_5, contig00123_6, contig00328_1, contig00901_1, contig00168_4, contig00616_1, contig00616_2, contig00004_17, contig00004_18, contig00004_19, contig00360_1, contig00360_2, contig00360_3, contig01034_1, contig00885_2, contig00064_6, contig00004_2, contig00004_3, contig00144_4, contig00735_1, contig00046_6, contig00150_3, contig00561_1, contig00051_3, contig00202_2, contig00202_3, contig00079_7, contig00225_3, contig00462_1, contig00047_9, contig01220_1, contig00062_1, contig00229_3, contig00742_2, contig00164_2, contig00508_2, contig00068_8, contig00146_3, contig01056_1, contig00064_1, contig00928_1, contig00028_12, contig00252_6, contig00012_13